Pathway: Biosynthesis of cofactors - Clavibacter michiganensis subsp. michiganensis
KEGG pathway cmi01240
Organism: Clavibacter michiganensis subsp. michiganensis (Prokaryotes > Bacteria > Actinomycetota > Clavibacter)
Derived from the reference map by orthology, which does not show that the pathway is active here.
Class: Pathway map

[Pyrimidine ribonucleotide biosynthesis, UMP => UDP/UTP,CDP/CTP (module M00052, complete in this genome)]
Step 1: UMP <=> UDP. ATP + UMP <=> ADP + UDP (R00158, EC 2.7.4.22). Catalysed by uridylate kinase: pyrH (CMM_1385).
Step 2: UDP <=> UTP. ATP + UDP <=> ADP + UTP (R00156, EC 2.7.4.6). Catalysed by nucleoside-diphosphate kinase: ndkA (CMM_1485).
Step 3: UTP => CTP. ATP + UTP + Ammonia <=> ADP + Orthophosphate + CTP (R00571, EC 6.3.4.2). Catalysed by CTP synthase: pyrG (CMM_1983). Alternatively: ATP + UTP + L-Glutamine + H2O <=> ADP + Orthophosphate + CTP + L-Glutamate (R00573, EC 6.3.4.2). Catalysed by CTP synthase: pyrG.
Step 4: CTP <=> CDP. ATP + CDP <=> ADP + CTP (R00570, EC 2.7.4.6). Catalysed by nucleoside-diphosphate kinase: ndkA.

[Pantothenate biosynthesis, valine/L-aspartate => pantothenate (module M00119, complete in this genome)]
Step 1: L-Valine <=> 3-Methyl-2-oxobutanoic acid. L-Valine + 2-Oxoglutarate <=> 3-Methyl-2-oxobutanoic acid + L-Glutamate (R01214, EC 2.6.1.42). Catalysed by branched-chain amino acid aminotransferase: ilvE (CMM_1105).
Step 2: 3-Methyl-2-oxobutanoic acid => 2-Dehydropantoate. 5,10-Methylenetetrahydrofolate + 3-Methyl-2-oxobutanoic acid + H2O <=> Tetrahydrofolate + 2-Dehydropantoate (R01226, EC 2.1.2.11). Catalysed by 3-methyl-2-oxobutanoate hydroxymethyltransferase: panB (CMM_1633).
Step 3: 2-Dehydropantoate => (R)-Pantoate. (R)-Pantoate + NADP+ <=> 2-Dehydropantoate + NADPH + H+ (R02472, EC 1.1.1.169). Catalysed by 2-dehydropantoate 2-reductase: panE (CMM_0370), apbA (CMM_2145).
Step 4: New starting compound: L-Aspartate => beta-Alanine. L-Aspartate <=> beta-Alanine + CO2 (R00489, EC 4.1.1.11). Catalysed by aspartate 1-decarboxylase: panD (CMM_0532).
Step 5: (R)-Pantoate + beta-Alanine => Pantothenate. ATP + (R)-Pantoate + beta-Alanine <=> AMP + Diphosphate + Pantothenate (R02473, EC 6.3.2.1). Catalysed by pantoate--beta-alanine ligase: panC (CMM_0853).

[Coenzyme A biosynthesis, pantothenate => CoA (module M00120, complete in this genome)]
Step 1: Pantothenate => D-4'-Phosphopantothenate. ATP + Pantothenate <=> ADP + D-4'-Phosphopantothenate (R03018, EC 2.7.1.33). Catalysed by type I pantothenate kinase: coaA (CMM_2577).
Step 2: D-4'-Phosphopantothenate => (R)-4'-Phosphopantothenoyl-L-cysteine. CTP + D-4'-Phosphopantothenate + L-Cysteine <=> CMP + Diphosphate + (R)-4'-Phosphopantothenoyl-L-cysteine (R04231, EC 6.3.2.5). Catalysed by phosphopantothenoylcysteine decarboxylase / phosphopantothenate---cysteine ligase: dfpA (CMM_1778).
Step 3: (R)-4'-Phosphopantothenoyl-L-cysteine => Pantetheine 4'-phosphate. (R)-4'-Phosphopantothenoyl-L-cysteine <=> Pantetheine 4'-phosphate + CO2 (R03269, EC 4.1.1.36). Catalysed by phosphopantothenoylcysteine decarboxylase / phosphopantothenate---cysteine ligase: dfpA.
Step 4: Pantetheine 4'-phosphate => Dephospho-CoA. ATP + Pantetheine 4'-phosphate <=> Diphosphate + Dephospho-CoA (R03035, EC 2.7.7.3). Catalysed by pantetheine-phosphate adenylyltransferase: coaD (CMM_1355).
Step 5: Dephospho-CoA => CoA. ATP + Dephospho-CoA <=> ADP + CoA (R00130, EC 2.7.1.24). Catalysed by dephospho-CoA kinase: coaE (CMM_1751).

[Adenine ribonucleotide biosynthesis, IMP => ADP,ATP (module M00049, complete in this genome)]
Step 1: IMP => N6-(1,2-Dicarboxyethyl)-AMP. GTP + IMP + L-Aspartate <=> GDP + Orthophosphate + N6-(1,2-Dicarboxyethyl)-AMP (R01135, EC 6.3.4.4). Catalysed by adenylosuccinate synthase: purA (CMM_0689).
Step 2: N6-(1,2-Dicarboxyethyl)-AMP => AMP. N6-(1,2-Dicarboxyethyl)-AMP <=> Fumarate + AMP (R01083, EC 4.3.2.2). Catalysed by adenylosuccinate lyase: purB (CMM_2950).
Step 3: AMP => ADP. ATP + AMP <=> 2 ADP (R00127, EC 2.7.4.3). Catalysed by adenylate kinase: adkA (CMM_2597).
Step 4: ADP => ATP. ATP + NDP <=> ADP + Nucleoside triphosphate (R00331, EC 2.7.4.6). Catalysed by nucleoside-diphosphate kinase: ndkA.

[Lipoic acid biosynthesis, plants and bacteria, octanoyl-ACP => dihydrolipoyl-E2/H (module M00881, complete in this genome)]
Step 1: Octanoyl-[acp] => [Lipoyl-carrier protein E2]-N6-octanoyl-L-lysine. Octanoyl-[acp] + Lipoyl-carrier protein E2 <=> [Lipoyl-carrier protein E2]-N6-octanoyl-L-lysine + Acyl-carrier protein (R12427, EC 2.3.1.181). Catalysed by lipoyl(octanoyl) transferase: lipB (CMM_1209).
Step 2: [Lipoyl-carrier protein E2]-N6-octanoyl-L-lysine => Enzyme N6-(dihydrolipoyl)lysine. [Lipoyl-carrier protein E2]-N6-octanoyl-L-lysine + [Fe-S] cluster scaffold protein carrying a [4Fe-4S]2+ cluster + 2 S-Adenosyl-L-methionine + 2 Reduced [2Fe-2S] ferredoxin + 8 H+ <=> Enzyme N6-(dihydrolipoyl)lysine + [Fe-S] cluster scaffold protein + 2 Hydrogen sulfide + 4 Fe2+ + 2 L-Methionine + 2 5'-Deoxyadenosine + 2 Oxidized [2Fe-2S] ferredoxin (R12423, EC 2.8.1.8). Catalysed by lipoyl synthase: lipA (CMM_1208).
Step 3: From the substrate of step 1: Octanoyl-[acp] => [Glycine cleavage system H]-N6-octanoyl-L-lysine. Octanoyl-[acp] + Glycine cleavage system H <=> [Glycine cleavage system H]-N6-octanoyl-L-lysine + Acyl-carrier protein (R12428, EC 2.3.1.181). Catalysed by lipoyl(octanoyl) transferase: lipB.
Step 4: [Glycine cleavage system H]-N6-octanoyl-L-lysine => Dihydrolipoylprotein. [Glycine cleavage system H]-N6-octanoyl-L-lysine + [Fe-S] cluster scaffold protein carrying a [4Fe-4S]2+ cluster + 2 S-Adenosyl-L-methionine + 2 Reduced [2Fe-2S] ferredoxin + 8 H+ <=> Dihydrolipoylprotein + [Fe-S] cluster scaffold protein + 2 Hydrogen sulfide + 4 Fe2+ + 2 L-Methionine + 2 5'-Deoxyadenosine + 2 Oxidized [2Fe-2S] ferredoxin (R12424, EC 2.8.1.8). Catalysed by lipoyl synthase: lipA.

[Heme biosynthesis, plants and bacteria, glutamate => heme (module M00121, partly present)]
Step 1: L-Glutamate => L-Glutamyl-tRNA(Glu). tRNA(Glu) + L-Glutamate + ATP <=> L-Glutamyl-tRNA(Glu) + Diphosphate + AMP (R05578, EC 6.1.1.17). Catalysed by glutamyl-tRNA synthetase: gluS (CMM_1108).
Step 2: L-Glutamyl-tRNA(Glu) => (S)-4-Amino-5-oxopentanoate. L-Glutamyl-tRNA(Glu) + NADPH + H+ <=> (S)-4-Amino-5-oxopentanoate + tRNA(Glu) + NADP+ (R04109, EC 1.2.1.70). Catalysed by glutamyl-tRNA reductase: hemA (CMM_0586).
Step 3: (S)-4-Amino-5-oxopentanoate => 5-Aminolevulinate. 5-Aminolevulinate <=> (S)-4-Amino-5-oxopentanoate (R02272, EC 5.4.3.8). Catalysed by glutamate-1-semialdehyde 2,1-aminomutase: hemL (CMM_0599).
Step 4: 5-Aminolevulinate => Porphobilinogen. 2 5-Aminolevulinate <=> Porphobilinogen + 2 H2O (R00036, EC 4.2.1.24). Catalysed by porphobilinogen synthase: hemB (CMM_0598).
Step 5: Porphobilinogen => Hydroxymethylbilane. 4 Porphobilinogen + H2O <=> Hydroxymethylbilane + 4 Ammonia (R00084, EC 2.5.1.61). Catalysed by hydroxymethylbilane synthase: hemC (CMM_0596).
Step 6: Hydroxymethylbilane => Uroporphyrinogen III. Hydroxymethylbilane <=> Uroporphyrinogen III + H2O (R03165, EC 4.2.1.75). Catalysed by uroporphyrinogen-III synthase: hemD (CMM_0597).
Step 7: Uroporphyrinogen III => Coproporphyrinogen III. Uroporphyrinogen III <=> Coproporphyrinogen III + 4 CO2 (R03197, EC 4.1.1.37). Catalysed by uroporphyrinogen decarboxylase: hemE (CMM_0587).
Step 8: Coproporphyrinogen III => Protoporphyrinogen IX. Reaction R03220 or R06895. No gene is listed for this step.
Step 9: Protoporphyrinogen IX => Protoporphyrin. Protoporphyrinogen IX + 3 Oxygen <=> Protoporphyrin + 3 Hydrogen peroxide (R03222, EC 1.3.3.4). Catalysed by protoporphyrinogen/coproporphyrinogen III oxidase: hemY (CMM_0588).
Step 10: Protoporphyrin => Heme. Protoporphyrin + Fe2+ <=> Heme + 2 H+ (R00310, EC 4.98.1.1). Catalysed by protoporphyrin/coproporphyrin ferrochelatase: hemH (CMM_0595).

[Riboflavin biosynthesis, plants and bacteria, GTP => riboflavin/FMN/FAD (module M00125, partly present)]
Step 1: GTP => 2,5-Diamino-6-(5-phospho-D-ribosylamino)pyrimidin-4(3H)-one. GTP + 4 H2O <=> Formate + 2,5-Diamino-6-(5-phospho-D-ribosylamino)pyrimidin-4(3H)-one + 2 Orthophosphate (R00425, EC 3.5.4.25). Catalysed by 3,4-dihydroxy 2-butanone 4-phosphate synthase / GTP cyclohydrolase II: ribAB (CMM_0961).
Step 2: 2,5-Diamino-6-(5-phospho-D-ribosylamino)pyrimidin-4(3H)-one => 5-Amino-6-(5'-phosphoribosylamino)uracil. 2,5-Diamino-6-(5-phospho-D-ribosylamino)pyrimidin-4(3H)-one + H2O <=> 5-Amino-6-(5'-phosphoribosylamino)uracil + Ammonia (R03459, EC 3.5.4.26). Catalysed by diaminohydroxyphosphoribosylaminopyrimidine deaminase / 5-amino-6-(5-phosphoribosylamino)uracil reductase: ribD (CMM_0963).
Step 3: 5-Amino-6-(5'-phosphoribosylamino)uracil => 5-Amino-6-(5'-phospho-D-ribitylamino)uracil. 5-Amino-6-(5'-phospho-D-ribitylamino)uracil + NADP+ <=> 5-Amino-6-(5'-phosphoribosylamino)uracil + NADPH + H+ (R03458, EC 1.1.1.193). Catalysed by diaminohydroxyphosphoribosylaminopyrimidine deaminase / 5-amino-6-(5-phosphoribosylamino)uracil reductase: ribD.
Step 4: 5-Amino-6-(5'-phospho-D-ribitylamino)uracil => 5-Amino-6-(1-D-ribitylamino)uracil. Reaction R07280. No gene is listed for this step.
Step 5: New starting compound: D-Ribulose 5-phosphate => L-3,4-Dihydroxybutan-2-one 4-phosphate. D-Ribulose 5-phosphate <=> L-3,4-Dihydroxybutan-2-one 4-phosphate + Formate (R07281, EC 4.1.99.12). Catalysed by 3,4-dihydroxy 2-butanone 4-phosphate synthase / GTP cyclohydrolase II: ribAB.
Step 6: 5-Amino-6-(1-D-ribitylamino)uracil + L-3,4-Dihydroxybutan-2-one 4-phosphate => 6,7-Dimethyl-8-(D-ribityl)lumazine. 5-Amino-6-(1-D-ribitylamino)uracil + L-3,4-Dihydroxybutan-2-one 4-phosphate <=> 6,7-Dimethyl-8-(D-ribityl)lumazine + 2 H2O + Orthophosphate (R04457, EC 2.5.1.78). Catalysed by 6,7-dimethyl-8-ribityllumazine synthase: ribH (CMM_0960).
Step 7: 6,7-Dimethyl-8-(D-ribityl)lumazine => Riboflavin. 2 6,7-Dimethyl-8-(D-ribityl)lumazine <=> Riboflavin + 5-Amino-6-(1-D-ribitylamino)uracil (R00066, EC 2.5.1.9). Catalysed by riboflavin synthase: ribC (CMM_0962).
Step 8: Riboflavin => FMN. ATP + Riboflavin <=> ADP + FMN (R00549, EC 2.7.1.26). Catalysed by riboflavin kinase / FMN adenylyltransferase: ribF (CMM_2141).
Step 9: FMN => FAD. ATP + FMN <=> Diphosphate + FAD (R00161, EC 2.7.7.2). Catalysed by riboflavin kinase / FMN adenylyltransferase: ribF.

[Heme biosynthesis, bacteria, glutamyl-tRNA => coproporphyrin III => heme (module M00926, partly present)]
Step 1: L-Glutamyl-tRNA(Glu) => (S)-4-Amino-5-oxopentanoate. Reaction R04109 (hemA), as in step 2 of module M00121.
Step 2: (S)-4-Amino-5-oxopentanoate => 5-Aminolevulinate. Reaction R02272 (hemL), as in step 3 of module M00121.
Step 3: 5-Aminolevulinate => Porphobilinogen. Reaction R00036 (hemB), as in step 4 of module M00121.
Step 4: Porphobilinogen => Hydroxymethylbilane. Reaction R00084 (hemC), as in step 5 of module M00121.
Step 5: Hydroxymethylbilane => Uroporphyrinogen III. Reaction R03165 (hemD), as in step 6 of module M00121.
Step 6: Uroporphyrinogen III => Coproporphyrinogen III. Reaction R03197 (hemE), as in step 7 of module M00121.
Step 7: Coproporphyrinogen III => Coproporphyrin III. Coproporphyrinogen III + 3 Oxygen <=> Coproporphyrin III + 3 Hydrogen peroxide (R04178, EC 1.3.3.15). Catalysed by protoporphyrinogen/coproporphyrinogen III oxidase: hemY.
Step 8: Coproporphyrin III => Fe-coproporphyrin III. Fe-coproporphyrin III + 2 H+ <=> Coproporphyrin III + Fe2+ (R11329, EC 4.99.1.9). Catalysed by protoporphyrin/coproporphyrin ferrochelatase: hemH.
Step 9: Fe-coproporphyrin III => Heme. Reaction R11522. No gene is listed for this step.

[Menaquinone biosynthesis, chorismate (+ polyprenyl-PP) => menaquinol (module M00116, partly present)]
Step 1: Chorismate <=> Isochorismate (R01717, EC 5.4.4.2). Catalysed by menaquinone-specific isochorismate synthase: menF (CMM_2810).
Step 2: Isochorismate => 2-Succinyl-5-enolpyruvyl-6-hydroxy-3-cyclohexene-1-carboxylate. Isochorismate + 2-Oxoglutarate <=> 2-Succinyl-5-enolpyruvyl-6-hydroxy-3-cyclohexene-1-carboxylate + CO2 (R08165, EC 2.2.1.9). Catalysed by 2-succinyl-5-enolpyruvyl-6-hydroxy-3-cyclohexene-1-carboxylate synthase: menD (CMM_2812).
Step 3: 2-Succinyl-5-enolpyruvyl-6-hydroxy-3-cyclohexene-1-carboxylate => (1R,6R)-6-Hydroxy-2-succinylcyclohexa-2,4-diene-1-carboxylate. Reaction R08166. No gene is listed for this step.
Step 4: (1R,6R)-6-Hydroxy-2-succinylcyclohexa-2,4-diene-1-carboxylate => 2-Succinylbenzoate. 2-Succinylbenzoate + H2O <=> (1R,6R)-6-Hydroxy-2-succinylcyclohexa-2,4-diene-1-carboxylate (R04031, EC 4.2.1.113). Catalysed by o-succinylbenzoate synthase: menC (CMM_0573).
Step 5: 2-Succinylbenzoate => 2-Succinylbenzoyl-CoA. ATP + 2-Succinylbenzoate + CoA <=> AMP + Diphosphate + 2-Succinylbenzoyl-CoA (R04030, EC 6.2.1.26). Catalysed by o-succinylbenzoate---CoA ligase: menE (CMM_0577).
Step 6: 2-Succinylbenzoyl-CoA => 1,4-Dihydroxy-2-naphthoyl-CoA. 2-Succinylbenzoyl-CoA <=> 1,4-Dihydroxy-2-naphthoyl-CoA + H2O (R07263, EC 4.1.3.36). Catalysed by naphthoate synthase: menB (CMM_0576).
Step 7: 1,4-Dihydroxy-2-naphthoyl-CoA => 1,4-Dihydroxy-2-naphthoate. Reaction R07262. No gene is listed for this step.
Step 8: 1,4-Dihydroxy-2-naphthoate + all-trans-Polyprenyl diphosphate => Demethylmenaquinol. all-trans-Polyprenyl diphosphate + 1,4-Dihydroxy-2-naphthoate <=> Demethylmenaquinol + Diphosphate + CO2 (R10757, EC 2.5.1.74). Catalysed by 1,4-dihydroxy-2-naphthoate polyprenyltransferase: menA (CMM_2816).
Step 9: Demethylmenaquinol => Menaquinol. Demethylmenaquinol + S-Adenosyl-L-methionine <=> Menaquinol + S-Adenosyl-L-homocysteine (R09736, EC 2.1.1.163). Catalysed by demethylmenaquinone methyltransferase / 2-methoxy-6-polyprenyl-1,4-benzoquinol methylase: menH (CMM_2808).

[De novo pyrimidine biosynthesis, glutamine (+ PRPP) => UMP (module M00051, partly present)]
Step 1: L-Glutamine => Carbamoyl phosphate. 2 ATP + L-Glutamine + HCO3- + H2O <=> 2 ADP + Orthophosphate + L-Glutamate + Carbamoyl phosphate (R00575, EC 6.3.5.5). Catalysed by carbamoyl-phosphate synthase large subunit: carB (CMM_1782); carbamoyl-phosphate synthase small subunit: carA (CMM_1783).
Step 2: Carbamoyl phosphate => N-Carbamoyl-L-aspartate. Carbamoyl phosphate + L-Aspartate <=> Orthophosphate + N-Carbamoyl-L-aspartate (R01397, EC 2.1.3.2). Catalysed by aspartate carbamoyltransferase catalytic subunit: pyrB (CMM_1786).
Step 3: N-Carbamoyl-L-aspartate => (S)-Dihydroorotate. (S)-Dihydroorotate + H2O <=> N-Carbamoyl-L-aspartate (R01993, EC 3.5.2.3). Catalysed by dihydroorotase: pyrC (CMM_1785).
Step 4: (S)-Dihydroorotate => Orotate. (S)-Dihydroorotate + Quinone <=> Orotate + Hydroquinone (R01868, EC 1.3.5.2). Catalysed by dihydroorotate dehydrogenase: pyrD (CMM_1846).
Step 5: Orotate + 5-Phospho-alpha-D-ribose 1-diphosphate => Orotidine 5'-phosphate. Orotidine 5'-phosphate + Diphosphate <=> Orotate + 5-Phospho-alpha-D-ribose 1-diphosphate (R01870, EC 2.4.2.10). Catalysed by orotate phosphoribosyltransferase: pyrE (CMM_0481).
Step 6: Orotidine 5'-phosphate => UMP. Orotidine 5'-phosphate <=> UMP + CO2 (R00965, EC 4.1.1.23). Catalysed by orotidine-5'-phosphate decarboxylase: pyrF (CMM_1781).

[Molybdenum cofactor biosynthesis, GTP => molybdenum cofactor (module M00880, partly present)]
Step 1: GTP => (8S)-3',8-Cyclo-7,8-dihydroguanosine 5'-triphosphate. GTP + S-Adenosyl-L-methionine + Reduced acceptor <=> (8S)-3',8-Cyclo-7,8-dihydroguanosine 5'-triphosphate + 5'-Deoxyadenosine + L-Methionine + Acceptor (R09394, EC 4.1.99.22). Catalysed by GTP 3',8-cyclase: moaA2 (CMM_2346).
Step 2: (8S)-3',8-Cyclo-7,8-dihydroguanosine 5'-triphosphate => Precursor Z. (8S)-3',8-Cyclo-7,8-dihydroguanosine 5'-triphosphate + H2O <=> Precursor Z + Diphosphate (R11372, EC 4.6.1.17). Catalysed by cyclic pyranopterin monophosphate synthase: moaC (CMM_2313).
Step 3: Precursor Z => Molybdopterin. Precursor Z + 2 Thiocarboxy-[sulfur-carrier protein] <=> Molybdopterin + 2 Sulfur-carrier protein (R09395, EC 2.8.1.12). Catalysed by molybdopterin synthase catalytic subunit: moaE (CMM_2311).
Step 4: Molybdopterin => Adenylated molybdopterin. Reaction R09726. No gene is listed for this step.
Step 5: Adenylated molybdopterin => Molybdoenzyme molybdenum cofactor. Adenylated molybdopterin + Molybdate <=> Molybdoenzyme molybdenum cofactor + AMP + H2O (R09735, EC 2.10.1.1). Catalysed by molybdopterin molybdotransferase: moaA1 (CMM_2314).

[C1-unit interconversion, prokaryotes (module M00140, partly present)]
Step 1: Tetrahydrofolate => 5,10-Methylenetetrahydrofolate. 5,10-Methylenetetrahydrofolate + Glycine + H2O <=> Tetrahydrofolate + L-Serine (R00945, EC 2.1.2.1). Catalysed by glycine hydroxymethyltransferase: glyA (CMM_2522).
Step 2: 5,10-Methylenetetrahydrofolate <=> 5,10-Methenyltetrahydrofolate. 5,10-Methylenetetrahydrofolate + NADP+ <=> 5,10-Methenyltetrahydrofolate + NADPH (R01220, EC 1.5.1.5). Catalysed by methylenetetrahydrofolate dehydrogenase (NADP+) / methenyltetrahydrofolate cyclohydrolase: folD (CMM_2521).
Step 3: 5,10-Methenyltetrahydrofolate <=> 10-Formyltetrahydrofolate. 5,10-Methenyltetrahydrofolate + H2O <=> 10-Formyltetrahydrofolate + H+ (R01655, EC 3.5.4.9). Catalysed by methylenetetrahydrofolate dehydrogenase (NADP+) / methenyltetrahydrofolate cyclohydrolase: folD.
Step 4: 10-Formyltetrahydrofolate => Tetrahydrofolate. Reaction R00943. No gene is listed for this step.

[Further reactions]
Malonyl-[acp] methyl ester => 3-Ketoglutaryl-[acp] methyl ester. Malonyl-[acp] methyl ester + Malonyl-[acyl-carrier protein] <=> 3-Ketoglutaryl-[acp] methyl ester + CO2 + Acyl-carrier protein (R10115, EC 2.3.1.179). Catalysed by 3-oxoacyl-[acyl-carrier-protein] synthase II: fabB (CMM_0681), fabF (CMM_1616).
3-Ketoglutaryl-[acp] methyl ester => 3-Hydroxyglutaryl-[acp] methyl ester. 3-Ketoglutaryl-[acp] methyl ester + NADPH + H+ <=> 3-Hydroxyglutaryl-[acp] methyl ester + NADP+ (R10116, EC 1.1.1.100). Catalysed by 3-oxoacyl-[acyl-carrier protein] reductase: CMM_1795.
Glutaryl-[acp] methyl ester => 3-Ketopimeloyl-[acp] methyl ester. Glutaryl-[acp] methyl ester + Malonyl-[acyl-carrier protein] <=> 3-Ketopimeloyl-[acp] methyl ester + CO2 + Acyl-carrier protein (R10119, EC 2.3.1.179). Catalysed by 3-oxoacyl-[acyl-carrier-protein] synthase II: fabB, fabF.
3-Ketopimeloyl-[acp] methyl ester => 3-Hydroxypimeloyl-[acp] methyl ester. 3-Ketopimeloyl-[acp] methyl ester + NADPH + H+ <=> 3-Hydroxypimeloyl-[acp] methyl ester + NADP+ (R10120, EC 1.1.1.100). Catalysed by 3-oxoacyl-[acyl-carrier protein] reductase: CMM_1795.
4-Amino-2-methyl-5-(phosphooxymethyl)pyrimidine => 4-Amino-5-hydroxymethyl-2-methylpyrimidine diphosphate. ATP + 4-Amino-2-methyl-5-(phosphooxymethyl)pyrimidine <=> ADP + 4-Amino-5-hydroxymethyl-2-methylpyrimidine diphosphate (R04509, EC 2.7.4.7). Catalysed by hydroxymethylpyrimidine kinase / phosphomethylpyrimidine kinase / thiamine-phosphate diphosphorylase: thiED (CMM_2116).
4-Amino-5-hydroxymethyl-2-methylpyrimidine diphosphate + 2-(2-Carboxy-4-methylthiazol-5-yl)ethyl phosphate => Thiamin monophosphate. 4-Amino-5-hydroxymethyl-2-methylpyrimidine diphosphate + 2-(2-Carboxy-4-methylthiazol-5-yl)ethyl phosphate <=> Thiamin monophosphate + Diphosphate + CO2 (R10712, EC 2.5.1.3). Catalysed by hydroxymethylpyrimidine kinase / phosphomethylpyrimidine kinase / thiamine-phosphate diphosphorylase: thiED.
Thiamin monophosphate => Thiamin diphosphate. ATP + Thiamin monophosphate <=> ADP + Thiamin diphosphate (R00617, EC 2.7.4.16). Catalysed by thiamine-monophosphate kinase: thiL (CMM_1349).
2-Methoxy-6-all-trans-polyprenyl-1,4-benzoquinol => 5-Methoxy-2-methyl-3-(all-trans-polyprenyl)benzene-1,4-diol. S-Adenosyl-L-methionine + 2-Methoxy-6-all-trans-polyprenyl-1,4-benzoquinol <=> S-Adenosyl-L-homocysteine + 5-Methoxy-2-methyl-3-(all-trans-polyprenyl)benzene-1,4-diol (R09737, EC 2.1.1.201). Catalysed by demethylmenaquinone methyltransferase / 2-methoxy-6-polyprenyl-1,4-benzoquinol methylase: menH.
3-Hydroxy-L-kynurenine => 3-Hydroxyanthranilate. 3-Hydroxy-L-kynurenine + H2O <=> 3-Hydroxyanthranilate + L-Alanine (R02668, EC 3.7.1.3). Catalysed by kynureninase: CMM_0492.
Nicotinate D-ribonucleotide => Deamino-NAD+. ATP + Nicotinate D-ribonucleotide <=> Diphosphate + Deamino-NAD+ (R03005, EC 2.7.7.18). Catalysed by nicotinate-nucleotide adenylyltransferase: nadD (CMM_1495).
Deamino-NAD+ => NAD+. ATP + Deamino-NAD+ + Ammonia <=> AMP + Diphosphate + NAD+ (R00189, EC 6.3.1.5). Catalysed by NAD+ synthase: nadE (CMM_1443).
D-Fructose 6-phosphate => D-Mannose 6-phosphate. D-Mannose 6-phosphate <=> D-Fructose 6-phosphate (R00772, EC 5.3.1.8). Catalysed by mannose-6-phosphate isomerase: manA (CMM_1027).
7,8-Dihydroneopterin => 6-(Hydroxymethyl)-7,8-dihydropterin. 7,8-Dihydroneopterin <=> Glycolaldehyde + 6-(Hydroxymethyl)-7,8-dihydropterin (R03504, EC 4.1.2.25). Catalysed by dihydroneopterin aldolase / 2-amino-4-hydroxy-6-hydroxymethyldihydropteridine diphosphokinase: folBK (CMM_0848).
6-(Hydroxymethyl)-7,8-dihydropterin => Dihydropteroate. 6-(Hydroxymethyl)-7,8-dihydropterin + 4-Aminobenzoate <=> Dihydropteroate + H2O (R03066, EC 2.5.1.15). Catalysed by dihydropteroate synthase: folP (CMM_0846).
6-Hydroxymethyl-7,8-dihydropterin diphosphate => Dihydropteroate. 6-Hydroxymethyl-7,8-dihydropterin diphosphate + 4-Aminobenzoate <=> Diphosphate + Dihydropteroate (R03067, EC 2.5.1.15). Catalysed by dihydropteroate synthase: folP.
Dihydropteroate => Dihydrofolate. ATP + Dihydropteroate + L-Glutamate <=> ADP + Orthophosphate + Dihydrofolate (R02237, EC 6.3.2.12, 6.3.2.17). Catalysed by dihydrofolate synthase / folylpolyglutamate synthase: folC (CMM_1483).
D-Glucose 1-phosphate => UDP-glucose. UTP + D-Glucose 1-phosphate <=> Diphosphate + UDP-glucose (R00289, EC 2.7.7.9). Catalysed by UTP--glucose-1-phosphate uridylyltransferase: galU (CMM_2446).
UDP-glucose => UDP-glucuronate. UDP-glucose + H2O + 2 NAD+ <=> UDP-glucuronate + 2 NADH + 2 H+ (R00286, EC 1.1.1.22). Catalysed by UDPglucose 6-dehydrogenase: udgA (CMM_1429).
2-Oxo-3-hydroxy-4-phosphobutanoate <=> O-Phospho-4-hydroxy-L-threonine. O-Phospho-4-hydroxy-L-threonine + 2-Oxoglutarate <=> 2-Oxo-3-hydroxy-4-phosphobutanoate + L-Glutamate (R05085, EC 2.6.1.52). Catalysed by phosphoserine aminotransferase: serC (CMM_2469).
3-Aminopropanal => beta-Alanine. 3-Aminopropanal + NAD+ + H2O <=> beta-Alanine + NADH + H+ (R00904, EC 1.2.1.3). Catalysed by aldehyde dehydrogenase (NAD+): CMM_0269.
D-Ribose 5-phosphate + D-Glyceraldehyde 3-phosphate + L-Glutamine => Pyridoxal phosphate. D-Ribose 5-phosphate + D-Glyceraldehyde 3-phosphate + L-Glutamine <=> Pyridoxal phosphate + L-Glutamate + 3 H2O + Orthophosphate (R10089, EC 4.3.3.6). Catalysed by pyridoxal 5'-phosphate synthase pdxS subunit: CMM_1819; pyridoxal 5'-phosphate synthase pdxT subunit: CMM_1818.
Chorismate => 4-Amino-4-deoxychorismate. Chorismate + L-Glutamine <=> 4-Amino-4-deoxychorismate + L-Glutamate (R01716, EC 2.6.1.85). Catalysed by para-aminobenzoate synthetase component II: pabA (CMM_0014); para-aminobenzoate synthetase component I: trpE2 (CMM_1546).
Phylloquinone => Phylloquinol. Phylloquinone + NADH + H+ <=> Phylloquinol + NAD+ (R03816, EC 1.6.5.2). Catalysed by NAD(P)H dehydrogenase (quinone): CMM_2373; NAD(P)H dehydrogenase (quinone): CMM_0300, CMM_1677, CMM_2831.
Heme => Heme O. Heme + H2O + trans,trans-Farnesyl diphosphate <=> Heme O + Diphosphate (R07411, EC 2.5.1.141). Catalysed by heme o synthase: ctaB (CMM_1733).
Heme O => Heme A. Heme O + H2O + 2 Acceptor <=> Heme A + 2 Reduced acceptor (R07412, EC 1.17.99.9). Catalysed by heme a synthase: ctaA (CMM_1732).
GTP => 7,8-Dihydroneopterin 3'-triphosphate. GTP + H2O <=> 7,8-Dihydroneopterin 3'-triphosphate + Formate (R00424, EC 3.5.4.16). Catalysed by GTP cyclohydrolase IA: folE (CMM_0845).
4-Methyl-5-(2-phosphooxyethyl)thiazole + 4-Amino-5-hydroxymethyl-2-methylpyrimidine diphosphate => Thiamin monophosphate. 4-Amino-5-hydroxymethyl-2-methylpyrimidine diphosphate + 4-Methyl-5-(2-phosphooxyethyl)thiazole <=> Diphosphate + Thiamin monophosphate (R03223, EC 2.5.1.3). Catalysed by hydroxymethylpyrimidine kinase / phosphomethylpyrimidine kinase / thiamine-phosphate diphosphorylase: thiED.
Menaquinone => Menaquinol. Menaquinone + H+ + NADH <=> Menaquinol + NAD+ (R02964, EC 1.6.5.2). Catalysed by NAD(P)H dehydrogenase (quinone): CMM_2373; NAD(P)H dehydrogenase (quinone): CMM_0300, CMM_1677, CMM_2831.
NAD+ => NADP+. ATP + NAD+ <=> ADP + NADP+ (R00104, EC 2.7.1.23). Catalysed by NAD+ kinase: ppnK (CMM_1985).
Tetrahydrofolate <=> THF-L-glutamate. ATP + Tetrahydrofolate + L-Glutamate <=> ADP + Orthophosphate + THF-L-glutamate (R00942, EC 6.3.2.17). Catalysed by dihydrofolate synthase / folylpolyglutamate synthase: folC.
4-Amino-5-hydroxymethyl-2-methylpyrimidine => 4-Amino-2-methyl-5-(phosphooxymethyl)pyrimidine. ATP + 4-Amino-5-hydroxymethyl-2-methylpyrimidine <=> ADP + 4-Amino-2-methyl-5-(phosphooxymethyl)pyrimidine (R03471, EC 2.7.1.49). Catalysed by hydroxymethylpyrimidine kinase / phosphomethylpyrimidine kinase / thiamine-phosphate diphosphorylase: thiED.
5-(2-Hydroxyethyl)-4-methylthiazole => 4-Methyl-5-(2-phosphooxyethyl)thiazole. ATP + 5-(2-Hydroxyethyl)-4-methylthiazole <=> ADP + 4-Methyl-5-(2-phosphooxyethyl)thiazole (R04448, EC 2.7.1.50). Catalysed by hydroxyethylthiazole kinase: thiM (CMM_2115).
Enzyme N6-(dihydrolipoyl)lysine <=> Enzyme N6-(lipoyl)lysine. Enzyme N6-(dihydrolipoyl)lysine + NAD+ <=> Enzyme N6-(lipoyl)lysine + NADH + H+ (R07618, EC 1.8.1.4). Catalysed by dihydrolipoyl dehydrogenase: lpdB (CMM_1642).
L-Methionine => S-Adenosyl-L-methionine. Orthophosphate + Diphosphate + S-Adenosyl-L-methionine <=> ATP + L-Methionine + H2O (R00177, EC 2.5.1.6). Catalysed by S-adenosylmethionine synthetase: metK (CMM_1777).
Nicotinamide => Nicotinate. Nicotinamide + H2O <=> Nicotinate + Ammonia (R01268, EC 3.5.1.19). Catalysed by nicotinamidase/pyrazinamidase: pncA (CMM_0932).
Nicotinate => Nicotinate D-ribonucleotide. Nicotinate D-ribonucleotide + Diphosphate + ADP + Orthophosphate <=> Nicotinate + 5-Phospho-alpha-D-ribose 1-diphosphate + ATP + H2O + H+ (R01724, EC 6.3.4.21). Catalysed by nicotinate phosphoribosyltransferase: pncB (CMM_1292).
L-Cysteine => [Enzyme]-S-sulfanylcysteine. [Enzyme]-cysteine + L-Cysteine <=> [Enzyme]-S-sulfanylcysteine + L-Alanine (R07460, EC 2.8.1.7). Catalysed by cysteine desulfurase: csdA (CMM_1402).
Octanoic acid => [Lipoyl-carrier protein E2]-N6-octanoyl-L-lysine. ATP + Octanoic acid + Lipoyl-carrier protein E2 <=> [Lipoyl-carrier protein E2]-N6-octanoyl-L-lysine + AMP + Diphosphate (R12429, EC 6.3.1.20). Catalysed by lipoate---protein ligase: lplA (CMM_0507).
THF-polyglutamate <=> THF-polyglutamate. ATP + THF-polyglutamate(n) + L-Glutamate <=> ADP + Orthophosphate + THF-polyglutamate(n+1) (R04241, EC 6.3.2.17). Catalysed by dihydrofolate synthase / folylpolyglutamate synthase: folC.

[Modules complete in this genome]
Adenine ribonucleotide biosynthesis, IMP => ADP,ATP (M00049)
Pyrimidine ribonucleotide biosynthesis, UMP => UDP/UTP,CDP/CTP (M00052)
Pantothenate biosynthesis, valine/L-aspartate => pantothenate (M00119)
Coenzyme A biosynthesis, pantothenate => CoA (M00120)
Lipoic acid biosynthesis, plants and bacteria, octanoyl-ACP => dihydrolipoyl-E2/H (M00881)
Pyridoxal phosphate biosynthesis, R5P + glyceraldehyde-3P + glutamine => pyridoxal-P (M00916)
